Path2Models BMID000000141400: Butanoate metabolism
Organism: Lawsonia intracellularis (strain PHE/MN1-00)
6 reactions and 5 genes.
The model assigns no subsystems; reactions are grouped by the KEGG pathway of their KEGG reaction, so a group may be only a fragment of its pathway. Arrows are two-way because the pipeline did not curate directions.

1. L-glutamate 1-carboxy-lyase (4-aminobutanoate-forming), EC 4.1.1.15, 4.1.1.19
   H(+) + L-glutamate ⇌ CO(2) + 4-aminobutanoate  (intracellular)
   Genes: LI0261 or MetaCyc_GH6E_270_MONOMER

2. pyruvate:pyruvate acetaldehydetransferase (decarboxylating), EC 2.2.1.6, 4.1.3.18
   H(+) + 2 pyruvate ⇌ CO(2) + 2-acetyllactate  (intracellular)
   Genes: LI0106 or MetaCyc_GH6E_109_MONOMER

3. pyruvate:ferredoxin 2-oxidoreductase (CoA-acetylating), EC 1.2.7.-, 1.2.7.1
   H(+) + CO(2) + reduced ferredoxin + acetyl-CoA(4-) ⇌ CoA + oxidized ferredoxin + pyruvate  (intracellular)
   Genes: LI0278

4. Acetyl-CoA:formate C-acetyltransferase, EC 1.97.1.4, 2.3.1.54
   CoA + pyruvate ⇌ acetyl-CoA(4-) + formate  (intracellular)

5. butanal:NADP+ oxidoreductase (CoA-acylating), EC 1.2.1.10, 1.2.1.57
   H(+) + butanoyl-CoA + NADPH ⇌ butanal + CoA + NADP(+)  (intracellular)

6. R03545, EC 1.1.1.-
   H(+) + butanal + NADPH ⇌ butan-1-ol + NADP(+)  (intracellular)

Genes: LI0261, MetaCyc_GH6E_270_MONOMER, LI0106, MetaCyc_GH6E_109_MONOMER, LI0278